One subsystem of Gut microbiome atlas model msp_0025, a genome-scale metabolic model of Akkermansia muciniphila (metagenomic species pangenome msp_0025): 18 reactions.
The model file names no subsystems; reactions are grouped by the subsystem or pathway that their identifiers have in BiGG, VMH, KEGG or MetaCyc, so a group may be only a fragment of its pathway.

reaction | equation | compartment | EC | gene rule | PMID
L-Tyrosine:tRNA(Tyr) ligase (AMP-forming) | ATP + H+ + L-Tyrosine + tRNA(Tyr) -> PPi + AMP + L-Tyrosyl-tRNA(Tyr) | cytosol | 6.1.1.1 | - | -
L-Alanine:tRNA(Ala) ligase (AMP-forming) | ATP + L-Alanine + H+ + tRNA(Ala) -> PPi + AMP + L-Alanyl-tRNA | cytosol | 6.1.1.7 | - | -
L-Arginine:tRNA(Arg) ligase (AMP-forming) | ATP + L-Arginine + H+ + tRNA(Arg) -> PPi + AMP + L-Arginyl-tRNA | cytosol | 6.1.1.19 | - | -
L-Asparagine:tRNA(Asn) ligase (AMP-forming) | ATP + H+ + L-Asparagine + tRNA(Asn) -> PPi + AMP + Asn-tRNA(Asn) | cytosol | 6.1.1.22 | - | -
L-Cysteine:tRNA(Cys) ligase (AMP-forming) | ATP + H+ + L-Cysteine + tRNA(Cys) -> PPi + AMP + L-Cysteinyl-tRNA(Cys) | cytosol | 6.1.1.16 | - | -
L-Glutamine:tRNA(Gln) ligase (AMP-forming) | ATP + L-Glutamine + H+ + tRNA(Gln) -> PPi + AMP + Gln-tRNA(Gln) | cytosol | 6.1.1.18 | - | -
Glycine:tRNA(Gly) ligase (AMP-forming) | ATP + Glycine + H+ + tRNA(Gly) -> PPi + AMP + Glycyl-tRNA(Gly) | cytosol | 6.1.1.14 | - | -
L-Histidine:tRNA(His) ligase (AMP-forming) | ATP + H+ + L-Histidine + tRNA(His) -> PPi + AMP + L-Histidyl-tRNA(His) | cytosol | 6.1.1.21 | - | -
L-Isoleucine:tRNA(Ile) ligase (AMP-forming) | ATP + H+ + L-Isoleucine + tRNA(Ile) -> PPi + AMP + L-Isoleucyl-tRNA(Ile) | cytosol | 6.1.1.5 | - | -
L-Leucine:tRNA(Leu) ligase (AMP-forming) | ATP + H+ + L-Leucine + tRNA(Leu) -> PPi + AMP + L-Leucyl-tRNA | cytosol | 6.1.1.4 | - | -
L-Methionine:tRNAMet ligase (AMP-forming) | ATP + L-Methionine + H+ + tRNA(Met) -> PPi + AMP + L-Methionyl-tRNA | cytosol | 6.1.1.10 | - | -
L-Phenylalanine:tRNA(Ala) ligase (AMP-forming) | ATP + L-Phenylalanine + H+ + tRNA(Phe) -> PPi + AMP + L-Phenylalanyl-tRNA(Phe) | cytosol | 6.1.1.20 | - | -
L-Proline:tRNA(Pro) ligase (AMP-forming) | ATP + H+ + L-Proline + tRNA(Pro) -> PPi + AMP + L-Prolyl-tRNA(Pro) | cytosol | 6.1.1.15 | - | -
L-Serine:tRNA(Ser) ligase (AMP-forming) | ATP + L-Serine + tRNA(Ser) -> PPi + AMP + L-Seryl-tRNA(Ser) | cytosol | 6.1.1.11 | - | -
L-Threonine:tRNA(Thr) ligase (AMP-forming) | ATP + L-Threonine + tRNA(Thr) -> PPi + AMP + L-Threonyl-tRNA(Thr) | cytosol | 6.1.1.3 | - | -
L-Tryptophan -tRNA(Trp) ligase (AMP-forming) | ATP + L-Tryptophan + H+ + tRNA(Trp) -> PPi + AMP + L-Tryptophanyl-tRNA(Trp) | cytosol | 6.1.1.2 | - | -
L-Valine:tRNAVal ligase (AMP-forming) | ATP + H+ + L-Valine + tRNA(Val) -> PPi + AMP + L-Valyl-tRNA(Val) | cytosol | 6.1.1.9 | - | -
L-Aspartate:tRNA(Asp) ligase (AMP-forming) | ATP + L-Aspartate + H+ + tRNA(Asp) -> PPi + AMP + L-Aspartyl-tRNA(Asp) | cytosol | 6.1.1.12, 6.1.1.23 | - | -

Subsystem: Aminoacyl-tRNA biosynthesis